Glycerophospholipid metabolism in Staphylococcus aureus subsp aureus 118 (part 2 of 2)
Subsystem of AGORA2 Staphylococcus aureus subsp aureus 118, a genome-scale metabolic model of Staphylococcus aureus subsp aureus 118, version 2.01. It holds 160 reactions and 21 genes.

81. isotetradecanoyl-phosphatidate cytidylyltransferase (DASYNI14), EC 2.7.7.41
   CTP + H+ + 1,2-diisotetradecanoyl-sn-glycerol 3-phosphate (12-methyl-tridecanoyl, iso-C14) => CDP-1,2-diisotetradecanoylglycerol (12-methyl-tridecanoyl, iso-C14) + Diphosphate  (cytosol)
   Genes: OOI_RS0100780
   MetaNetX MNXR80503

82. isotetradecanoyl-CDPdiacylglycerolsn-glycerol-3-phosphate 3-phosphatidyltransferase (PGSAI14), EC 2.7.8.5
   CDP-1,2-diisotetradecanoylglycerol (12-methyl-tridecanoyl, iso-C14) + Glycerol 3-phosphate => CMP + H+ + Phosphatidylglycerophosphate (12-methyltridecanoyl, iso-C14)  (cytosol)
   Genes: OOI_RS0100670
   MetaNetX MNXR28718

83. isopentadecanoyl-glycerol-3-phosphate O-acyltransferase (G3PATI15), EC 2.3.1.15
   Glycerol 3-phosphate + H+ + fa3coa,Iso-C15:0 CoA Isopentadecanoyl-CoA => 1-isopentadecanoyl-sn-glycerol 3-phosphate (13-methyl-tetradecanoyl, iso-C15) + CoA  (cytosol)
   Genes: OOI_RS0100240 and OOI_RS0100955
   MetaNetX MNXR28665

84. isopentadecanoyl-1-acylglycerol-3-phosphate O-acyltransferase (ACOAAGPATI15), EC 2.3.1.51
   1-isopentadecanoyl-sn-glycerol 3-phosphate (13-methyl-tetradecanoyl, iso-C15) + fa3coa,Iso-C15:0 CoA Isopentadecanoyl-CoA => CoA + H+ + 1,2-diisopentadecanoyl-sn-glycerol 3-phosphate (13-methyl-tetradecanoyl, iso-C15)  (cytosol)
   Genes: OOI_RS0110610
   MetaNetX MNXR28674

85. isopentadecanoyl-phosphatidate cytidylyltransferase (DASYNI15), EC 2.7.7.41
   CTP + H+ + 1,2-diisopentadecanoyl-sn-glycerol 3-phosphate (13-methyl-tetradecanoyl, iso-C15) => CDP-1,2-diisopentadecanoylglycerol (13-methyl-tetradecanoyl, iso-C15) + Diphosphate  (cytosol)
   Genes: OOI_RS0100780
   MetaNetX MNXR80504

86. isopentadecanoyl-CDPdiacylglycerolsn-glycerol-3-phosphate 3-phosphatidyltransferase (PGSAI15), EC 2.7.8.5
   CDP-1,2-diisopentadecanoylglycerol (13-methyl-tetradecanoyl, iso-C15) + Glycerol 3-phosphate => CMP + H+ + Phosphatidylglycerophosphate (13-methyltetradecanoyl, iso-C15)  (cytosol)
   Genes: OOI_RS0100670
   MetaNetX MNXR28719

87. isohexadecanoyl-glycerol-3-phosphate O-acyltransferase (G3PATI16), EC 2.3.1.15
   Glycerol 3-phosphate + H+ + fa6coa,Iso-C16:0 CoA Isohexadecanoyl-CoA => 1-isohexadecanoyl-sn-glycerol 3-phosphate (14-methyl-pentadecanoyl, iso-C16) + CoA  (cytosol)
   Genes: OOI_RS0100955 and OOI_RS0100240
   MetaNetX MNXR28667

88. isohexadecanoyl-1-acylglycerol-3-phosphate O-acyltransferase (ACOAAGPATI16), EC 2.3.1.51
   1-isohexadecanoyl-sn-glycerol 3-phosphate (14-methyl-pentadecanoyl, iso-C16) + fa6coa,Iso-C16:0 CoA Isohexadecanoyl-CoA => CoA + H+ + 1,2-diisohexadecanoyl-sn-glycerol 3-phosphate (14-methyl-pentadecanoyl, iso-C16)  (cytosol)
   Genes: OOI_RS0110610
   MetaNetX MNXR28676

89. isohexadecanoyl-phosphatidate cytidylyltransferase (DASYNI16), EC 2.7.7.41
   CTP + H+ + 1,2-diisohexadecanoyl-sn-glycerol 3-phosphate (14-methyl-pentadecanoyl, iso-C16) => CDP-1,2-diisohexadecanoylglycerol (14-methyl-pentadecanoyl, iso-C16) + Diphosphate  (cytosol)
   Genes: OOI_RS0100780
   MetaNetX MNXR80506

90. isohexadecanoyl-CDPdiacylglycerolsn-glycerol-3-phosphate 3-phosphatidyltransferase (PGSAI16), EC 2.7.8.5
   CDP-1,2-diisohexadecanoylglycerol (14-methyl-pentadecanoyl, iso-C16) + Glycerol 3-phosphate => CMP + H+ + Phosphatidylglycerophosphate (14-methylpentadecanoyl, iso-C16)  (cytosol)
   Genes: OOI_RS0100670
   MetaNetX MNXR28721

91. isoheptadecanoyl-glycerol-3-phosphate O-acyltransferase (G3PATI17), EC 2.3.1.15
   Glycerol 3-phosphate + fa11coa, Iso-C17:0 CoA Isoheptadecanoyl-CoA => 1-isoheptadecanoyl-sn-glycerol 3-phosphate (15-methyl-hexadecanoyl, iso-C17) + CoA  (cytosol)
   Genes: OOI_RS0100955 and OOI_RS0100240
   MetaNetX MNXR28662

92. isoheptadecanoyl-1-acylglycerol-3-phosphate O-acyltransferase (ACOAAGPATI17), EC 2.3.1.51
   1-isoheptadecanoyl-sn-glycerol 3-phosphate (15-methyl-hexadecanoyl, iso-C17) + fa11coa, Iso-C17:0 CoA Isoheptadecanoyl-CoA => CoA + 1,2-diisoheptadecanoyl-sn-glycerol 3-phosphate (15-methyl-hexadecanoyl, iso-C17)  (cytosol)
   Genes: OOI_RS0110610
   MetaNetX MNXR28672

93. isoheptadecanoyl-phosphatidate cytidylyltransferase (DASYNI17), EC 2.7.7.41
   CTP + H+ + 1,2-diisoheptadecanoyl-sn-glycerol 3-phosphate (15-methyl-hexadecanoyl, iso-C17) => CDP-1,2-diisoheptadecanoylglycerol (15-methyl-hexadecanoyl, iso-C17) + Diphosphate  (cytosol)
   Genes: OOI_RS0100780
   MetaNetX MNXR80501

94. isoheptadecanoyl-CDPdiacylglycerolsn-glycerol-3-phosphate 3-phosphatidyltransferase (PGSAI17), EC 2.7.8.5
   CDP-1,2-diisoheptadecanoylglycerol (15-methyl-hexadecanoyl, iso-C17) + Glycerol 3-phosphate => CMP + H+ + Phosphatidylglycerophosphate (15-methyl-hexadecanoyl, iso-C17)  (cytosol)
   Genes: OOI_RS0100670
   MetaNetX MNXR28716

95. isoheptadecanoyl-Phosphatidylglycerophosphate phosphohydrolase (PGPPI17), EC 3.1.3.27
   H2O + Phosphatidylglycerophosphate (15-methyl-hexadecanoyl, iso-C17) => Phosphatidylglycerol (15-methyl-hexadecanoyl, iso-C17) + phosphate  (cytosol)
   MetaNetX MNXR28722

96. isoheptadecanoyl-CDPdiacylglycerol-serine O-phosphatidyltransferase (PSSAI17), EC 2.7.8.8
   CDP-1,2-diisoheptadecanoylglycerol (15-methyl-hexadecanoyl, iso-C17) + L-serine => CMP + H+ + Phosphatidylserine (15-methyl-hexadecanoyl, iso-C17)  (cytosol)
   MetaNetX MNXR28683

97. isoheptadecanoyl-phosphatidylserine decarboxylase (PSDI17), EC 4.1.1.65
   H+ + Phosphatidylserine (15-methyl-hexadecanoyl, iso-C17) => CO2 + Phosphatidylethanolamine (15-methyl-hexadecanoyl, iso-C17)  (cytosol)
   MetaNetX MNXR28689

98. isoheptadecanoyl-phosphatidic acid phosphatase (PAI17P), EC 3.1.3.4
   H2O + 1,2-diisoheptadecanoyl-sn-glycerol 3-phosphate (15-methyl-hexadecanoyl, iso-C17) => 1,2-Diisoheptadecanoyl-sn-glycerol + phosphate  (cytosol)
   MetaNetX MNXR28695

99. isoheptadecanoyl-Diacylglycerol kinase (IHDGK), EC 2.7.1.107
   1,2-Diisoheptadecanoyl-sn-glycerol + ATP => ADP + H+ + 1,2-diisoheptadecanoyl-sn-glycerol 3-phosphate (15-methyl-hexadecanoyl, iso-C17)  (cytosol)
   Genes: OOI_RS0107295
   MetaNetX MNXR28710

100. glycerol-3-phosphate cytidylyltransferase (G3PCT), EC 2.7.7.39
   CTP + Glycerol 3-phosphate + H+ => CDPglycerol + Diphosphate  (cytosol)
   Genes: OOI_RS0104495
   MetaNetX MNXR99874

101. Glycerol-3-Phosphate Dehydrogenase (NAD) (G3PD1), EC 1.1.1.94
   Glycerol 3-phosphate + NAD+ <=> Dihydroxyacetone phosphate + H+ + NADH  (cytosol)
   Genes: OOI_RS0112770
   MetaNetX MNXR2438

102. Alkaline Phosphatase (ALKP), EC 3.1.3.1
   Dihydroxyacetone phosphate + H2O => glycerone + phosphate  (cytosol)
   Genes: OOI_RS0112085
   MetaNetX MNXR662

103. glycerol-3-phosphate dehydrogenase (NADP) (G3PD2), EC 1.1.1.94
   Glycerol 3-phosphate + NADP+ => Dihydroxyacetone phosphate + H+ + NADPH  (cytosol)
   Genes: OOI_RS0112770
   Rhea 11099; KEGG R00844; MetaNetX MNXR99877

104. glycerol-3-phosphate dehydrogenase (ubiquinone-8) (G3PD5), EC 1.1.99.5
   Glycerol 3-phosphate + Ubiquinone-8 => Dihydroxyacetone phosphate + Ubiquinol-8  (cytosol)
   Genes: OOI_RS0100585
   MetaNetX MNXR69074

105. glycerol-3-phosphate dehydrogenase (menaquinone-8) (G3PD6), EC 1.1.99.5
   Glycerol 3-phosphate + Menaquinone 8 => Dihydroxyacetone phosphate + Menaquinol 8  (cytosol)
   Genes: OOI_RS0100585
   MetaNetX MNXR26706

106. glycerol-3-phosphate dehydrogenase (demethylmenaquinone-8) (G3PD7), EC 1.1.99.5
   2-Demethylmenaquinone 8 + Glycerol 3-phosphate => 2-Demethylmenaquinol 8 + Dihydroxyacetone phosphate  (cytosol)
   Genes: OOI_RS0100585
   MetaNetX MNXR69075

107. glycerol 3 phosphate dehydrogenase FAD irreversible (G3PD8i)
   FAD + Glycerol 3-phosphate => Dihydroxyacetone phosphate + FADH2  (cytosol)
   Genes: OOI_RS0100585

108. Phosphatidylserine syntase (n-C18:0) (PSSA180), EC 2.7.8.8
   CDP-1,2-dioctadecanoylglycerol + L-serine => CMP + H+ + phosphatidylserine (dioctadecanoyl, n-C18:0)  (cytosol)
   MetaNetX MNXR69817

109. Phosphatidylserine decarboxylase (n-C18:0) (PSD180), EC 4.1.1.65
   H+ + phosphatidylserine (dioctadecanoyl, n-C18:0) => CO2 + phosphatidylethanolamine (dioctadecanoyl, n-C18:0)  (cytosol)
   MetaNetX MNXR69806

110. anteisopentadecanoyl-UDP-glucosyltransferase (monoglucosyl) (AIPDUDPMG)
   1,2-Dianteisopentadecanoyl-sn-glycerol + UDPglucose <=> H+ + Monoglucosyl-1,2 dianteisopentadecanoylglycerol + UDP  (cytosol)
   Genes: OOI_RS0103050
   MetaNetX MNXR80532

111. anteisopentadecanoyl-UDP-glucosyltransferase (diglucosyl) (AIPDUDPG)
   Monoglucosyl-1,2 dianteisopentadecanoylglycerol + UDPglucose <=> Diglucosyl-1,2 dianteisopentadecanoylglycerol + H+ + UDP  (cytosol)
   Genes: OOI_RS0103050
   MetaNetX MNXR80523

112. 6-carboxyhexanoate-CoA ligase (CHCOAL), EC 6.2.1.14
   ATP + CoA + Pimelate => AMP + Pimeloyl-CoA + Diphosphate  (cytosol)
   MetaNetX MNXR1141

113. diacylglycerol kinase (n-C12:0) (DAGK120), EC 2.7.1.107
   1,2-Diacyl-sn-glycerol (didodecanoyl, n-C12:0) + ATP => ADP + H+ + 1,2-didodecanoyl-sn-glycerol 3-phosphate  (cytosol)
   Genes: OOI_RS0107295
   MetaNetX MNXR94179

114. diacylglycerol kinase (n-C14:0) (DAGK140), EC 2.7.1.107
   1,2-Diacyl-sn-glycerol (ditetradecanoyl, n-C14:0) + ATP => ADP + H+ + 1,2-ditetradecanoyl-sn-glycerol 3-phosphate  (cytosol)
   Genes: OOI_RS0107295
   MetaNetX MNXR94180

115. diacylglycerol kinase (n-C14:1) (DAGK141), EC 2.7.1.107
   1,2-Diacyl-sn-glycerol (ditetradec-7-enoyl, n-C14:1) + ATP => ADP + H+ + 1,2-ditetradec-7-enoyl-sn-glycerol 3-phosphate  (cytosol)
   Genes: OOI_RS0107295
   MetaNetX MNXR94181

116. diacylglycerol kinase (n-C16:0) (DAGK160), EC 2.7.1.107
   1,2-Diacyl-sn-glycerol (dihexadecanoyl, n-C16:0) + ATP => ADP + H+ + 1,2-dihexadecanoyl-sn-glycerol 3-phosphate  (cytosol)
   Genes: OOI_RS0107295
   MetaNetX MNXR82117

117. diacylglycerol kinase (n-C16:1) (DAGK161), EC 2.7.1.107
   1,2-Diacyl-sn-glycerol (dihexadec-9-enoyl, n-C16:1) + ATP => ADP + H+ + 1,2-dihexadec-9-enoyl-sn-glycerol 3-phosphate  (cytosol)
   Genes: OOI_RS0107295
   MetaNetX MNXR94182

118. diacylglycerol kinase (n-C18:1) (DAGK181), EC 2.7.1.107
   1,2-Diacyl-sn-glycerol (dioctadec-11-enoyl, n-C18:1) + ATP => ADP + H+ + 1,2-dioctadec-11-enoyl-sn-glycerol 3-phosphate  (cytosol)
   Genes: OOI_RS0107295
   MetaNetX MNXR94184

119. Glycerophosphodiester Phosphodiesterase (Glycerophosphocholine) (GPDDA1), EC 3.1.4.2, 3.1.4.46
   sn-Glycero-3-phosphocholine + H2O => Choline + Glycerol 3-phosphate + H+  (cytosol)
   Genes: (OOI_RS0103600 or OOI_RS0114170) or (OOI_RS0102770 or OOI_RS0104675 or OOI_RS0104165)
   Rhea 16064; KEGG R01030; MetaNetX MNXR100410

120. anteisopentadecanoyl-Diacylglycerol kinase (IAPDGK), EC 2.7.1.107
   1,2-Dianteisopentadecanoyl-sn-glycerol + ATP => ADP + H+ + 1,2-dianteisopentadecanoyl-sn-glycerol 3-phosphate (12-methyl-tetradecanoyl, anteiso-C15)  (cytosol)
   Genes: OOI_RS0107295
   MetaNetX MNXR28714

121. isohexadecanoyl-Diacylglycerol kinase (IHXDGK), EC 2.7.1.107
   1,2-Diisohexadecanoyl-sn-glycerol + ATP => ADP + H+ + 1,2-diisohexadecanoyl-sn-glycerol 3-phosphate (14-methyl-pentadecanoyl, iso-C16)  (cytosol)
   Genes: OOI_RS0107295
   MetaNetX MNXR28715

122. isopentadecanoyl-Diacylglycerol kinase (IPDGK), EC 2.7.1.107
   1,2-Diisopentadecanoyl-sn-glycerol + ATP => ADP + H+ + 1,2-diisopentadecanoyl-sn-glycerol 3-phosphate (13-methyl-tetradecanoyl, iso-C15)  (cytosol)
   Genes: OOI_RS0107295
   MetaNetX MNXR28713

123. isotetradecanoyl-Diacylglycerol kinase (ITDGK), EC 2.7.1.107
   1,2-Diisotetradecanoyl-sn-glycerol + ATP => ADP + H+ + 1,2-diisotetradecanoyl-sn-glycerol 3-phosphate (12-methyl-tridecanoyl, iso-C14)  (cytosol)
   Genes: OOI_RS0107295
   MetaNetX MNXR28712

124. Lysophospholipase L1 (2-acylglycerophosphoethanolamine, n-C12:0) (LPLIPAL1E120), EC 3.1.1.5
   1-Acyl-sn-glycero-3-phosphoethanolamine (n-C12:0) + H2O => laurate + sn-Glycero-3-phosphoethanolamine + H+  (cytosol)
   Genes: OOI_RS0112165
   MetaNetX MNXR94194

125. Glycerophosphodiester phosphodiesterase (Glycerophosphoethanolamine) (GPDDA2), EC 3.1.4.46
   sn-Glycero-3-phosphoethanolamine + H2O => Ethanolamine + Glycerol 3-phosphate + H+  (cytosol)
   Genes: (OOI_RS0114170 or OOI_RS0103600) or (OOI_RS0102770 or OOI_RS0104675 or OOI_RS0104165)
   MetaNetX MNXR2803

126. Lysophospholipase L1 (2-acylglycerophosphoethanolamine, n-C14:0) (LPLIPAL1E140), EC 3.1.1.5
   1-Acyl-sn-glycero-3-phosphoethanolamine (n-C14:0) + H2O => sn-Glycero-3-phosphoethanolamine + H+ + tetradecanoate (n-C14:0)  (cytosol)
   Genes: OOI_RS0112165
   MetaNetX MNXR3277

127. Lysophospholipase L1 (2-acylglycerophosphoethanolamine, n-C14:1) (LPLIPAL1E141), EC 3.1.1.5
   1-Acyl-sn-glycero-3-phosphoethanolamine (n-C14:1) + H2O => sn-Glycero-3-phosphoethanolamine + H+ + tetradecenoate (n-C14:1)  (cytosol)
   Genes: OOI_RS0112165
   MetaNetX MNXR94195

128. Lysophospholipase L1 (2-acylglycerophosphoethanolamine, n-C16:0) (LPLIPAL1E160), EC 3.1.1.5
   1-Acyl-sn-glycero-3-phosphoethanolamine (n-C16:0) + H2O => sn-Glycero-3-phosphoethanolamine + H+ + Hexadecanoate (n-C16:0)  (cytosol)
   Genes: OOI_RS0112165
   MetaNetX MNXR3279

129. Lysophospholipase L1 (2-acylglycerophosphoethanolamine, n-C16:1) (LPLIPAL1E161), EC 3.1.1.5
   1-Acyl-sn-glycero-3-phosphoethanolamine (n-C16:1) + H2O => sn-Glycero-3-phosphoethanolamine + H+ + Hexadecenoate (n-C16:1)  (cytosol)
   Genes: OOI_RS0112165
   MetaNetX MNXR94196

130. Lysophospholipase L1 (2-acylglycerophosphoethanolamine, n-C18:0) (LPLIPAL1E180), EC 3.1.1.5
   1-Acyl-sn-glycero-3-phosphoethanolamine (n-C18:0) + H2O => sn-Glycero-3-phosphoethanolamine + H+ + octadecanoate (n-C18:0)  (cytosol)
   Genes: OOI_RS0112165
   MetaNetX MNXR80382

131. Lysophospholipase L1 (2-acylglycerophosphoethanolamine, n-C18:1) (LPLIPAL1E181), EC 3.1.1.5
   1-Acyl-sn-glycero-3-phosphoethanolamine (n-C18:1) + H2O => sn-Glycero-3-phosphoethanolamine + H+ + octadecenoate (n-C18:1)  (cytosol)
   Genes: OOI_RS0112165
   MetaNetX MNXR80383

132. Lysophospholipase L1 (2-acylglycerophosphoglycerol, n-C12:0) (LPLIPAL1G120), EC 3.1.1.5
   1-Acyl-sn-glycero-3-phosphoglycerol (n-C12:0) + H2O => laurate + Glycerophosphoglycerol + H+  (cytosol)
   Genes: OOI_RS0112165
   MetaNetX MNXR94197

133. Glycerophosphodiester phosphodiesterase (Glycerophosphoglycerol) (GPDDA4), EC 3.1.4.46
   Glycerophosphoglycerol + H2O => Glycerol 3-phosphate + Glycerol + H+  (cytosol)
   Genes: (OOI_RS0103600 or OOI_RS0114170) or (OOI_RS0102770 or OOI_RS0104165 or OOI_RS0104675)
   MetaNetX MNXR69183

134. Lysophospholipase L1 (2-acylglycerophosphoglycerol, n-C14:0) (LPLIPAL1G140), EC 3.1.1.5
   1-Acyl-sn-glycero-3-phosphoglycerol (n-C14:0) + H2O => Glycerophosphoglycerol + H+ + tetradecanoate (n-C14:0)  (cytosol)
   Genes: OOI_RS0112165
   MetaNetX MNXR94198

135. Lysophospholipase L1 (2-acylglycerophosphoglycerol, n-C14:1) (LPLIPAL1G141), EC 3.1.1.5
   1-Acyl-sn-glycero-3-phosphoglycerol (n-C14:1) + H2O => Glycerophosphoglycerol + H+ + tetradecenoate (n-C14:1)  (cytosol)
   Genes: OOI_RS0112165
   MetaNetX MNXR94199

136. Lysophospholipase L1 (2-acylglycerophosphoglycerol, n-C16:0) (LPLIPAL1G160), EC 3.1.1.5
   1-Acyl-sn-glycero-3-phosphoglycerol (n-C16:0) + H2O => Glycerophosphoglycerol + H+ + Hexadecanoate (n-C16:0)  (cytosol)
   Genes: OOI_RS0112165
   MetaNetX MNXR94200

137. Lysophospholipase L1 (2-acylglycerophosphoglycerol, n-C16:1) (LPLIPAL1G161), EC 3.1.1.5
   1-Acyl-sn-glycero-3-phosphoglycerol (n-C16:1) + H2O => Glycerophosphoglycerol + H+ + Hexadecenoate (n-C16:1)  (cytosol)
   Genes: OOI_RS0112165
   MetaNetX MNXR94201

138. Lysophospholipase L1 (2-acylglycerophosphoglycerol, n-C18:0) (LPLIPAL1G180), EC 3.1.1.5
   1-Acyl-sn-glycero-3-phosphoglycerol (n-C18:0) + H2O => Glycerophosphoglycerol + H+ + octadecanoate (n-C18:0)  (cytosol)
   Genes: OOI_RS0112165
   MetaNetX MNXR94202

139. Lysophospholipase L1 (2-acylglycerophosphoglycerol, n-C18:1) (LPLIPAL1G181), EC 3.1.1.5
   1-Acyl-sn-glycero-3-phosphoglycerol (n-C18:1) + H2O => Glycerophosphoglycerol + H+ + octadecenoate (n-C18:1)  (cytosol)
   Genes: OOI_RS0112165
   MetaNetX MNXR69346

140. Lysophospholipase L2 (2-acylglycerophosphotidate, n-C12:0) (LPLIPAL2A120), EC 3.1.1.5
   2-dodecanoyl-sn-glycerol 3-phosphate + H2O => laurate + Glycerol 3-phosphate + 2 H+  (cytosol)
   Genes: OOI_RS0112165
   MetaNetX MNXR69347

141. Lysophospholipase L2 (2-acylglycerophosphotidate, n-C14:0) (LPLIPAL2A140), EC 3.1.1.5
   2-tetradecanoyl-sn-glycerol 3-phosphate + H2O => Glycerol 3-phosphate + 2 H+ + tetradecanoate (n-C14:0)  (cytosol)
   Genes: OOI_RS0112165
   MetaNetX MNXR69348

142. Lysophospholipase L2 (2-acylglycerophosphotidate, n-C14:1) (LPLIPAL2A141), EC 3.1.1.5
   2-tetradec-7-enoyl-sn-glycerol 3-phosphate + H2O => Glycerol 3-phosphate + 2 H+ + tetradecenoate (n-C14:1)  (cytosol)
   Genes: OOI_RS0112165
   MetaNetX MNXR69349

143. Lysophospholipase L2 (2-acylglycerophosphotidate, n-C16:0) (LPLIPAL2A160), EC 3.1.1.5
   2-hexadecanoyl-sn-glycerol 3-phosphate + H2O => Glycerol 3-phosphate + 2 H+ + Hexadecanoate (n-C16:0)  (cytosol)
   Genes: OOI_RS0112165
   MetaNetX MNXR83224

144. Lysophospholipase L2 (2-acylglycerophosphotidate, n-C16:1) (LPLIPAL2A161), EC 3.1.1.5
   2-hexadec-9-enoyl-sn-glycerol 3-phosphate + H2O => Glycerol 3-phosphate + 2 H+ + Hexadecenoate (n-C16:1)  (cytosol)
   Genes: OOI_RS0112165
   MetaNetX MNXR80385

145. Lysophospholipase L2 (2-acylglycerophosphotidate, n-C18:0) (LPLIPAL2A180), EC 3.1.1.5
   2-octadecanoyl-sn-glycerol 3-phosphate + H2O => Glycerol 3-phosphate + 2 H+ + octadecanoate (n-C18:0)  (cytosol)
   Genes: OOI_RS0112165
   MetaNetX MNXR83225

146. Lysophospholipase L2 (2-acylglycerophosphotidate, n-C18:1) (LPLIPAL2A181), EC 3.1.1.5
   2-octadec-11-enoyl-sn-glycerol 3-phosphate + H2O => Glycerol 3-phosphate + 2 H+ + octadecenoate (n-C18:1)  (cytosol)
   Genes: OOI_RS0112165
   MetaNetX MNXR69352

147. Lysophospholipase L2 (2-acylglycerophosphoethanolamine, n-C12:0) (LPLIPAL2E120), EC 3.1.1.5
   2-Acyl-sn-glycero-3-phosphoethanolamine (n-C12:0) + H2O => laurate + sn-Glycero-3-phosphoethanolamine + H+  (cytosol)
   Genes: OOI_RS0112165
   MetaNetX MNXR94217

148. Lysophospholipase L2 (2-acylglycerophosphoethanolamine, n-C14:0) (LPLIPAL2E140), EC 3.1.1.5
   2-Acyl-sn-glycero-3-phosphoethanolamine (n-C14:0) + H2O => sn-Glycero-3-phosphoethanolamine + H+ + tetradecanoate (n-C14:0)  (cytosol)
   Genes: OOI_RS0112165
   MetaNetX MNXR3312

149. Lysophospholipase L2 (2-acylglycerophosphoethanolamine, n-C14:1) (LPLIPAL2E141), EC 3.1.1.5
   2-Acyl-sn-glycero-3-phosphoethanolamine (n-C14:1) + H2O => sn-Glycero-3-phosphoethanolamine + H+ + tetradecenoate (n-C14:1)  (cytosol)
   Genes: OOI_RS0112165
   MetaNetX MNXR94218

150. Lysophospholipase L2 (2-acylglycerophosphoethanolamine, n-C16:0) (LPLIPAL2E160), EC 3.1.1.5
   2-Acyl-sn-glycero-3-phosphoethanolamine (n-C16:0) + H2O => sn-Glycero-3-phosphoethanolamine + H+ + Hexadecanoate (n-C16:0)  (cytosol)
   Genes: OOI_RS0112165
   MetaNetX MNXR69370

151. Lysophospholipase L2 (2-acylglycerophosphoethanolamine, n-C16:1) (LPLIPAL2E161), EC 3.1.1.5
   2-Acyl-sn-glycero-3-phosphoethanolamine (n-C16:1) + H2O => sn-Glycero-3-phosphoethanolamine + H+ + Hexadecenoate (n-C16:1)  (cytosol)
   Genes: OOI_RS0112165
   MetaNetX MNXR94219

152. Lysophospholipase L2 (2-acylglycerophosphoethanolamine, n-C18:0) (LPLIPAL2E180), EC 3.1.1.5
   2-Acyl-sn-glycero-3-phosphoethanolamine (n-C18:0) + H2O => sn-Glycero-3-phosphoethanolamine + H+ + octadecanoate (n-C18:0)  (cytosol)
   Genes: OOI_RS0112165
   MetaNetX MNXR69371

153. Lysophospholipase L2 (2-acylglycerophosphoethanolamine, n-C18:1) (LPLIPAL2E181), EC 3.1.1.5
   2-Acyl-sn-glycero-3-phosphoethanolamine (n-C18:1) + H2O => sn-Glycero-3-phosphoethanolamine + H+ + octadecenoate (n-C18:1)  (cytosol)
   Genes: OOI_RS0112165
   MetaNetX MNXR94220

154. Lysophospholipase L2 (2-acylglycerophosphoglycerol, n-C12:0) (LPLIPAL2G120), EC 3.1.1.5
   2-Acyl-sn-glycero-3-phosphoglycerol (n-C12:0) + H2O => laurate + Glycerophosphoglycerol + H+  (cytosol)
   Genes: OOI_RS0112165
   MetaNetX MNXR94221

155. Lysophospholipase L2 (2-acylglycerophosphoglycerol, n-C14:0) (LPLIPAL2G140), EC 3.1.1.5
   2-Acyl-sn-glycero-3-phosphoglycerol (n-C14:0) + H2O => Glycerophosphoglycerol + H+ + tetradecanoate (n-C14:0)  (cytosol)
   Genes: OOI_RS0112165
   MetaNetX MNXR94222

156. Lysophospholipase L2 (2-acylglycerophosphoglycerol, n-C14:1) (LPLIPAL2G141), EC 3.1.1.5
   2-Acyl-sn-glycero-3-phosphoglycerol (n-C14:1) + H2O => Glycerophosphoglycerol + H+ + tetradecenoate (n-C14:1)  (cytosol)
   Genes: OOI_RS0112165
   MetaNetX MNXR94223

157. Lysophospholipase L2 (2-acylglycerophosphoglycerol, n-C16:0) (LPLIPAL2G160), EC 3.1.1.5
   2-Acyl-sn-glycero-3-phosphoglycerol (n-C16:0) + H2O => Glycerophosphoglycerol + H+ + Hexadecanoate (n-C16:0)  (cytosol)
   Genes: OOI_RS0112165
   MetaNetX MNXR94224

158. Lysophospholipase L2 (2-acylglycerophosphoglycerol, n-C16:1) (LPLIPAL2G161), EC 3.1.1.5
   2-Acyl-sn-glycero-3-phosphoglycerol (n-C16:1) + H2O => Glycerophosphoglycerol + H+ + Hexadecenoate (n-C16:1)  (cytosol)
   Genes: OOI_RS0112165
   MetaNetX MNXR94225

159. Lysophospholipase L2 (2-acylglycerophosphoglycerol, n-C18:0) (LPLIPAL2G180), EC 3.1.1.5
   2-Acyl-sn-glycero-3-phosphoglycerol (n-C18:0) + H2O => Glycerophosphoglycerol + H+ + octadecanoate (n-C18:0)  (cytosol)
   Genes: OOI_RS0112165
   MetaNetX MNXR94226

160. Lysophospholipase L2 (2-acylglycerophosphoglycerol, n-C18:1) (LPLIPAL2G181), EC 3.1.1.5
   2-Acyl-sn-glycero-3-phosphoglycerol (n-C18:1) + H2O => Glycerophosphoglycerol + H+ + octadecenoate (n-C18:1)  (cytosol)
   Genes: OOI_RS0112165
   MetaNetX MNXR94227